PPU_AU1 (Devlin-Moyer/macaw): Membrane Lipid Metabolism
Organism: Pseudomonas putida KT2440
35 reactions and 15 genes.
The model file names no subsystems; reactions are grouped by the subsystem or pathway that their identifiers have in BiGG, VMH, KEGG or MetaCyc, so a group may be only a fragment of its pathway.

- (S)-3-Hydroxyhexanoyl-CoA <-> H2O + Trans-Hex-2-enoyl-CoA in the cytoplasm. 3-hydroxyacyl-CoA dehydratase (3-hydroxyhexanoyl-CoA) (EC 4.2.1.17, 4.2.1.74), encoded by PP_2217 or PP_2136.
- Hexanoyl-CoA (n-C6:0CoA) + Flavin adenine dinucleotide oxidized <-> Flavin adenine dinucleotide reduced + Trans-Hex-2-enoyl-CoA in the cytoplasm. Acyl-CoA dehydrogenase (hexanoyl-CoA) (EC 1.3.99.3), encoded by PP_2216 or PP_1893.
- Nicotinamide adenine dinucleotide + (S)-3-Hydroxyhexadecanoyl-CoA -> 3-Oxohexadecanoyl-CoA + H+ + Nicotinamide adenine dinucleotide - reduced in the cytoplasm. 3-hydroxyacyl-CoA dehydrogenase (3-oxohexadecanoyl-CoA) (EC 1.1.1.211, 1.1.1.35), encoded by PP_2136 or PP_2214.
- 3-Oxohexadecanoyl-CoA + Coenzyme A -> Acetyl-CoA + Tetradecanoyl-CoA (n-C14:0CoA) in the cytoplasm. Acetyl-CoA C-acyltransferase (tetradecanoyl-CoA) (r) (EC 2.3.1.155, 2.3.1.16, 2.3.1.9), encoded by PP_2137.
- Acetyl-CoA + ATP + Bicarbonate <-> Phosphate + Malonyl CoA + ADP + H+ in the cytoplasm. Acetyl-CoA carboxylase (EC 6.4.1.2), encoded by PP_0558 and PP_1996 and PP_0559 and PP_1607.
- Acyl carrier protein + Malonyl CoA <-> Coenzyme A + Malonyl-[acyl-carrier protein] in the cytoplasm. Malonyl-CoA-ACP transacylase (EC 2.3.1.-, 2.3.1.0, 2.3.1.39), encoded by PP_1913.
- H+ + Malonyl-[acyl-carrier protein] -> CO2 + Acetyl-ACP in the cytoplasm. Malonyl-ACP decarboxylase (EC 2.3.1, 4.1.1.87), encoded by PP_4175.
- Acetyl-CoA + Acyl carrier protein <-> Coenzyme A + Acetyl-ACP in the cytoplasm. Acetyl-CoA ACP transacylase (EC 2.3.1.-, 2.3.1.179, 2.3.1.180), encoded by PP_4175.
- Malonyl-[acyl-carrier protein] + H+ + Acetyl-ACP -> Acetoacetyl-ACP + CO2 + Acyl carrier protein in the cytoplasm. Beta-ketoacyl-ACP synthase (EC 2.3.1.-, 2.3.1.179, 2.3.1.180), encoded by PP_4175.
- Acetyl-CoA + Malonyl-[acyl-carrier protein] + H+ -> Acetoacetyl-ACP + CO2 + Coenzyme A in the cytoplasm. Beta-ketoacyl-ACP synthase (2) (EC 2.3.1.180), encoded by PP_4379.
- 2 Acetyl-CoA <-> Coenzyme A + Acetoacetyl-CoA in the cytoplasm. Acetyl-CoA C-acetyltransferase (EC 2.3.1.9), encoded by PP_2051.
- Acetoacetyl-CoA + Coenzyme A -> 2 Acetyl-CoA in the cytoplasm. 3-ketoacyl-CoA thiolase (EC 2.3.1.9), encoded by PP_2137 or PP_2215.
- Tetradecanoyl-CoA (n-C14:0CoA) + Flavin adenine dinucleotide oxidized <-> Flavin adenine dinucleotide reduced + Trans-Tetradec-2-enoyl-CoA in the cytoplasm. Acyl-CoA dehydrogenase (tetradecanoyl-CoA) (EC 1.3.3.6, 1.3.8.7, 1.3.8.8), encoded by PP_1893.
- (S)-3-Hydroxytetradecanoyl-CoA <-> H2O + Trans-Tetradec-2-enoyl-CoA in the cytoplasm. 3-hydroxyacyl-CoA dehydratase (3-hydroxytetradecanoyl-CoA) (EC 4.2.1.17, 4.2.1.74), encoded by PP_2217 or PP_2136.
- Nicotinamide adenine dinucleotide + (S)-3-Hydroxyoctanoyl-CoA -> 3-Oxooctanoyl-CoA + H+ + Nicotinamide adenine dinucleotide - reduced in the cytoplasm. 3-hydroxyacyl-CoA dehydrogenase (3-oxooctanoyl-CoA) (EC 1.1.1.211, 1.1.1.35), encoded by PP_2136 or PP_2214.
- 3-Oxooctanoyl-CoA + Coenzyme A -> Acetyl-CoA + Hexanoyl-CoA (n-C6:0CoA) in the cytoplasm. Acetyl-CoA C-acyltransferase (hexanoyl-CoA) (r) (EC 2.3.1.9), encoded by PP_2137.
- (S)-3-Hydroxytetradecanoyl-CoA + Nicotinamide adenine dinucleotide -> 3-Oxotetradecanoyl-CoA + H+ + Nicotinamide adenine dinucleotide - reduced in the cytoplasm. 3-hydroxyacyl-CoA dehydrogenase (3-oxotetradecanoyl-CoA) (EC 1.1.1.211, 1.1.1.35), encoded by PP_2136 or PP_2214.
- 3-Oxotetradecanoyl-CoA + Coenzyme A -> Acetyl-CoA + Dodecanoyl-CoA (n-C12:0CoA) in the cytoplasm. Acetyl-CoA C-acyltransferase (dodecanoyl-CoA) (r) (EC 2.3.1.16, 2.3.1.9), encoded by PP_2137.
- Dodecanoyl-CoA (n-C12:0CoA) + Flavin adenine dinucleotide oxidized <-> Flavin adenine dinucleotide reduced + Trans-Dodec-2-enoyl-CoA in the cytoplasm. Acyl-CoA dehydrogenase (dodecanoyl-CoA) (EC 1.3.3.6, 1.3.8.7, 1.3.8.8), encoded by PP_1893.
- (S)-3-Hydroxydodecanoyl-CoA <-> H2O + Trans-Dodec-2-enoyl-CoA in the cytoplasm. 3-hydroxyacyl-CoA dehydratase (3-hydroxydodecanoyl-CoA) (EC 4.2.1.17, 4.2.1.74), encoded by PP_2217 or PP_2136.
- (S)-3-Hydroxyhexanoyl-CoA + Nicotinamide adenine dinucleotide -> H+ + Nicotinamide adenine dinucleotide - reduced + 3-Oxohexanoyl-CoA in the cytoplasm. 3-hydroxyacyl-CoA dehydrogenase (3-oxohexanoyl-CoA) (EC 1.1.1.211, 1.1.1.35), encoded by PP_2136 or PP_2214.
- Coenzyme A + 3-Oxohexanoyl-CoA -> Acetyl-CoA + Butanoyl-CoA in the cytoplasm. Acetyl-CoA C-acyltransferase (butanoyl-CoA) (r) (EC 2.3.1.16, 2.3.1.9), encoded by PP_2137 or PP_2215.
- Flavin adenine dinucleotide oxidized + Butanoyl-CoA <-> Crotonoyl-CoA + Flavin adenine dinucleotide reduced in the cytoplasm. Acyl-CoA dehydrogenase (butanoyl-CoA) (EC 1.3.3.6, 1.3.8.1, 1.3.8.7), encoded by PP_2216 or PP_1893.
- (S)-3-Hydroxybutanoyl-CoA <-> H2O + Crotonoyl-CoA in the cytoplasm. 3-hydroxyacyl-CoA dehydratase (3-hydroxybutanoyl-CoA) (EC 4.2.1.150, 4.2.1.17, 4.2.1.55), encoded by PP_2217 or PP_2136.
- (S)-3-Hydroxydecanoyl-CoA <-> H2O + Trans-Dec-2-enoyl-CoA in the cytoplasm. 3-hydroxyacyl-CoA dehydratase (3-hydroxydecanoyl-CoA) (EC 4.2.1.17, 4.2.1.74), encoded by PP_2136 or PP_2217.
- Flavin adenine dinucleotide oxidized + Decanoyl-CoA (n-C10:0CoA) <-> Flavin adenine dinucleotide reduced + Trans-Dec-2-enoyl-CoA in the cytoplasm. Acyl-CoA dehydrogenase (decanoyl-CoA) (EC 1.3.99.3), encoded by PP_1893.
- (S)-3-Hydroxyhexadecanoyl-CoA <-> H2O + Trans-Hexadec-2-enoyl-CoA in the cytoplasm. 3-hydroxyacyl-CoA dehydratase (3-hydroxyhexadecanoyl-CoA) (EC 4.2.1.17, 4.2.1.74), encoded by PP_2217 or PP_2136.
- Palmitoyl-CoA (n-C16:0CoA) + Flavin adenine dinucleotide oxidized <-> Trans-Hexadec-2-enoyl-CoA + Flavin adenine dinucleotide reduced in the cytoplasm. Acyl-CoA dehydrogenase (hexadecanoyl-CoA) (EC 1.3.3.6, 1.3.8.7, 1.3.8.8), encoded by PP_1893.
- (S)-3-Hydroxyoctanoyl-CoA <-> H2O + Trans-Oct-2-enoyl-CoA in the cytoplasm. 3-hydroxyacyl-CoA dehydratase (3-hydroxyoctanoyl-CoA) (EC 4.2.1.17, 4.2.1.74), encoded by PP_2136 or PP_2217.
- Octanoyl-CoA (n-C8:0CoA) + Flavin adenine dinucleotide oxidized <-> Flavin adenine dinucleotide reduced + Trans-Oct-2-enoyl-CoA in the cytoplasm. Acyl-CoA dehydrogenase (octanoyl-CoA) (EC 1.3.3.6, 1.3.8.7, 1.3.8.8), encoded by PP_1893.
- (S)-3-Hydroxydodecanoyl-CoA + Nicotinamide adenine dinucleotide -> 3-Oxododecanoyl-CoA + H+ + Nicotinamide adenine dinucleotide - reduced in the cytoplasm. 3-hydroxyacyl-CoA dehydrogenase (3-oxododecanoyl-CoA) (EC 1.1.1.211, 1.1.1.35), encoded by PP_2136 or PP_2214.
- 3-Oxododecanoyl-CoA + Coenzyme A -> Acetyl-CoA + Decanoyl-CoA (n-C10:0CoA) in the cytoplasm. Acetyl-CoA C-acyltransferase (decanoyl-CoA) (r) (EC 2.3.1.9), encoded by PP_2137.
- (S)-3-Hydroxybutanoyl-CoA + Nicotinamide adenine dinucleotide -> H+ + Nicotinamide adenine dinucleotide - reduced + Acetoacetyl-CoA in the cytoplasm. 3-hydroxyacyl-CoA dehydrogenase (acetoacetyl-CoA) (EC 1.1.1.35), encoded by PP_2136 or PP_2214.
- Nicotinamide adenine dinucleotide + (S)-3-Hydroxydecanoyl-CoA -> 3-Oxodecanoyl-CoA + H+ + Nicotinamide adenine dinucleotide - reduced in the cytoplasm. 3-hydroxyacyl-CoA dehydrogenase (3-oxodecanoyl-CoA) (EC 1.1.1.211, 1.1.1.35), encoded by PP_2136 or PP_2214.
- 3-Oxodecanoyl-CoA + Coenzyme A -> Acetyl-CoA + Octanoyl-CoA (n-C8:0CoA) in the cytoplasm. Acetyl-CoA C-acyltransferase (octanoyl-CoA) (r) (EC 2.3.1.16, 2.3.1.9), encoded by PP_2137.

Genes: PP_2216, PP_1893, PP_2137, PP_2217, PP_2136, PP_2214, PP_0558, PP_1996, PP_0559, PP_1607, PP_2215, PP_4175, PP_2051, PP_4379, PP_1913